# Cardiolipin Biosynthesis CL(10:0(3-OH)/10:0(3-OH)/10:0(3-OH)/10:0(3-OH)) (SMP0676790)

Organism: Acidaminococcus intestini RyC-MR95
Category: Metabolite Pathway / Metabolic
Propagated by homology from SMP0631290

## Summary
Phospholipids are membrane components in E. coli. The major phospholipids of E. coli are phosphatidylethanolamine, phosphatidylglycerol, and cardiolipin. All phospholipids contain sn-glycerol-3-phosphate esterified with fatty acids at the sn-1 and sn-2 positions. The reaction starts from a glycerone phosphate (dihydroxyacetone phosphate) produced in glycolysis. The glycerone phosphate is transformed into an sn-glycerol 3-phosphate (glycerol 3 phosphate) by NADPH-driven glycerol-3-phosphate dehydrogenase. sn-Glycerol 3-phosphate is transformed to a 1-acyl-sn-glycerol 3-phosphate (lysophosphatidic acid). This can be achieved by an sn-glycerol-3-phosphate acyltransferase that interacts either with a long-chain acyl-CoA or with an acyl-[acp]. The 1-acyl-sn-glycerol 3-phosphate is transformed into a 1,2-diacyl-sn-glycerol 3-phosphate (phosphatidic acid) through a 1-acylglycerol-3-phosphate O-acyltransferase. This compound is then converted into a CPD-diacylglycerol through a CTP phosphatidate cytididyltransferase. CPD-diacylglycerol can be transformed either into an L-1-phosphatidylserine or an L-1-phosphatidylglycerol-phosphate through a phosphatidylserine synthase or a phosphatidylglycerophosphate synthase, respectively. The L-1-phosphatidylserine transforms into L-1-phosphatidylethanolamine through a phosphatidylserine decarboxylase. On the other hand, L-1-phosphatidylglycerol-phosphate gets transformed into an L-1-phosphatidyl-glycerol through a phosphatidylglycerophosphatase. These 2 products combine to produce a cardiolipin and an ethanolamine. The L-1 phosphatidyl-glycerol can also interact with cardiolipin synthase resulting in a glycerol and a cardiolipin.